SRR9206142.asm1 (Gibbons-Lab/2021_microbiome_course_data): Other Amino Acid Metabolism
Organism: an organism or community that the file does not name
3 reactions and 2 genes.
The model file names no subsystems; reactions are grouped by the subsystem or pathway that their identifiers have in BiGG, VMH, KEGG or MetaCyc, so a group may be only a fragment of its pathway.

1. Amidase, EC 3.5.1.4
   Acetamide + H2O -> Acetate + Ammonium  (cytosol)
   Genes: k141_1014_86
   Rhea 45048, 45049; KEGG R00321; MetaNetX MNXR95815

2. Choline dehydrogenase, EC 1.1.1.1
   Choline + Nicotinamide adenine dinucleotide -> Betaine aldehyde + H+ + Nicotinamide adenine dinucleotide - reduced  (cytosol)
   Genes: k141_2407_124
   Rhea 33051, 33052; KEGG R08557; MetaNetX MNXR96697

3. NH4OH dissociation
   H+ + Ammonium hydroxide <-> H2O + Ammonium  (cytosol)
   MetaNetX MNXR101949